ArabidopsisCoreModel (ankueken/network_reduction_by_balanced_complexes): Transport
Organism: an organism or community that the file does not name
187 reactions.
The model file names no subsystems; reactions are grouped by the subsystem or pathway that their identifiers have in BiGG, VMH, KEGG or MetaCyc, so a group may be only a fragment of its pathway.

- 2 H [chloroplast] + PQH2 [chloroplast] + 2 PCox [chloroplast] => PQ [chloroplast] + 4 H [compartment l] + 2 PCrd [chloroplast]. Cytb6f_h, no gene assigned.
- 14 H [compartment l] + 3 ADP [chloroplast] + 3 Phosphate [chloroplast] => 3 H2O [chloroplast] + 11 H [chloroplast] + 3 ATP [chloroplast]. ATPase_h_f, no gene assigned.
- ADP [mitochondrion] + Phosphate [mitochondrion] + 4 H [compartment i] => 3 H [mitochondrion] + H2O [mitochondrion] + ATP [mitochondrion]. cplx5_m_f, no gene assigned.
- NO2 [cytosol] => NO2 [chloroplast]. Tr_NO2, no gene assigned.
- ADP [chloroplast] + Phosphate [chloroplast] + ATP [cytosol] => ATP [chloroplast] + ADP [cytosol] + Phosphate [cytosol]. Tr_NTT, no gene assigned.
- ADP [cytosol] + Phosphate [cytosol] + ATP [mitochondrion] => ATP [cytosol] + ADP [mitochondrion] + Phosphate [mitochondrion]. Tr_AAC, no gene assigned.
- AMP [chloroplast] => AMP [cytosol]. Tr_BT11, no gene assigned.
- ADP [chloroplast] => ADP [cytosol]. Tr_BT12, no gene assigned.
- ATP [chloroplast] => ATP [cytosol]. Tr_BT13, no gene assigned.
- NAD [cytosol] + AMP [chloroplast] => NAD [chloroplast] + AMP [cytosol]. Tr_NDT1_f, no gene assigned.
- ADP [chloroplast] + NAD [cytosol] => ADP [cytosol] + NAD [chloroplast]. Tr_NDT2_f, no gene assigned.
- Phosphate [chloroplast] + PEP [cytosol] => Phosphate [cytosol] + PEP [chloroplast]. Tr_PPT, no gene assigned.
- Phosphate [chloroplast] + G6P [cytosol] => G6P [chloroplast] + Phosphate [cytosol]. Tr_GPT1, no gene assigned.
- Glc [chloroplast] => Glc [cytosol]. Tr_pGlc, no gene assigned.
- Mas [chloroplast] => Mas [cytosol]. Tr_Mex1, no gene assigned.
- Rib [cytosol] => Rib [chloroplast]. Tr_PLT5, no gene assigned.
- P5C [chloroplast] => P5C [cytosol]. Tr_P5C1, no gene assigned.
- P5C [mitochondrion] => P5C [cytosol]. Tr_P5C2, no gene assigned.
- H [chloroplast] + PRPP [chloroplast] => PRPP [cytosol]. Tr_PRPP, no gene assigned.
- Fum [chloroplast] => Fum [cytosol]. Tr_Fum, no gene assigned.
- H-Cys [chloroplast] => H-Cys [cytosol]. Tr_HCys, no gene assigned.
- ORO [mitochondrion] => ORO [cytosol]. Tr_ORO, no gene assigned.
- O2 [cytosol] => O2 [chloroplast]. Tr_O2h_f, no gene assigned.
- O2 [cytosol] => O2 [mitochondrion]. Tr_O2m_f, no gene assigned.
- O2 [cytosol] => O2 [compartment p]. Tr_O2p_f, no gene assigned.
- CO2 [cytosol] => CO2 [chloroplast]. Tr_CO2h_f, no gene assigned.
- CO2 [cytosol] => CO2 [mitochondrion]. Tr_CO2m_f, no gene assigned.
- H2O [cytosol] => H2O [chloroplast]. Tr_H2Oh_f, no gene assigned.
- H2O [cytosol] => H2O [mitochondrion]. Tr_H2Om_f, no gene assigned.
- H2O [cytosol] => H2O [compartment p]. Tr_H2Op_f, no gene assigned.
- H [cytosol] => H [compartment p]. Tr_Hp_f, no gene assigned.
- NH4 [cytosol] => NH4 [chloroplast]. Tr_NH41_f, no gene assigned.
- NH4 [cytosol] => NH4 [mitochondrion]. Tr_NH42_f, no gene assigned.
- Ala [chloroplast] => Ala [cytosol]. Tr_Ala2, no gene assigned.
- Ala [cytosol] => Ala [mitochondrion]. Tr_BAT11_f, no gene assigned.
- Ala [mitochondrion] => Ala [cytosol]. Tr_BAT11_b, no gene assigned.
- Ala [cytosol] => Ala [compartment p]. Tr_Ala1_f, no gene assigned.
- Ala [compartment p] => Ala [cytosol]. Tr_Ala1_b, no gene assigned.
- Arg [chloroplast] => Arg [cytosol]. Tr_Arg2, no gene assigned.
- Arg [cytosol] => Arg [mitochondrion]. Tr_BAT12_f, no gene assigned.
- Arg [mitochondrion] => Arg [cytosol]. Tr_BAT12_b, no gene assigned.
- Arg [cytosol] + His [mitochondrion] => Arg [mitochondrion] + His [cytosol]. Tr_BAC1, no gene assigned.
- His [cytosol] => His [compartment p]. Tr_His1_f, no gene assigned.
- His [compartment p] => His [cytosol]. Tr_His1_b, no gene assigned.
- His [cytosol] => His [mitochondrion]. Tr_His3, no gene assigned.
- Arg [cytosol] + Lys [mitochondrion] => Arg [mitochondrion] + Lys [cytosol]. Tr_BAC2, no gene assigned.
- Lys [cytosol] => Lys [mitochondrion]. Tr_BAT14_f, no gene assigned.
- Lys [mitochondrion] => Lys [cytosol]. Tr_BAT14_b, no gene assigned.
- Lys [cytosol] => Lys [compartment p]. Tr_Lys1_f, no gene assigned.
- Lys [compartment p] => Lys [cytosol]. Tr_Lys1_b, no gene assigned.
- Arg [cytosol] => Arg [compartment p]. Tr_Arg1_f, no gene assigned.
- Arg [compartment p] => Arg [cytosol]. Tr_Arg1_b, no gene assigned.
- His [chloroplast] => His [cytosol]. Tr_His2, no gene assigned.
- Ile [chloroplast] => Ile [cytosol]. Tr_Ile2, no gene assigned.
- Ile [cytosol] => Ile [compartment p]. Tr_Ile1_f, no gene assigned.
- Ile [compartment p] => Ile [cytosol]. Tr_Ile1_b, no gene assigned.
- Leu [chloroplast] => Leu [cytosol]. Tr_Leu2, no gene assigned.
- Leu [cytosol] => Leu [compartment p]. Tr_Leu1_f, no gene assigned.
- Leu [compartment p] => Leu [cytosol]. Tr_Leu1_b, no gene assigned.
- Lys [chloroplast] => Lys [cytosol]. Tr_Lys2, no gene assigned.
- Phe [chloroplast] => Phe [cytosol]. Tr_Phe2, no gene assigned.
- Phe [cytosol] => Phe [compartment p]. Tr_Phe1_f, no gene assigned.
- Phe [compartment p] => Phe [cytosol]. Tr_Phe1_b, no gene assigned.
- Ser [chloroplast] => Ser [cytosol]. Tr_Ser2, no gene assigned.
- Ser [cytosol] => Ser [compartment p]. Tr_Ser1_f, no gene assigned.
- Ser [compartment p] => Ser [cytosol]. Tr_Ser1_b, no gene assigned.
- Ser [cytosol] => Ser [mitochondrion]. Tr_Ser3, no gene assigned.
- Ser [mitochondrion] + Gly [cytosol] => Gly [mitochondrion] + Ser [cytosol]. Tr_GlySer, no gene assigned.
- Thr [chloroplast] => Thr [cytosol]. Tr_Thr2, no gene assigned.
- Thr [cytosol] => Thr [compartment p]. Tr_Thr1_f, no gene assigned.
- Thr [compartment p] => Thr [cytosol]. Tr_Thr1_b, no gene assigned.
- Trp [chloroplast] => Trp [cytosol]. Tr_Trp2, no gene assigned.
- Trp [cytosol] => Trp [compartment p]. Tr_Trp1_f, no gene assigned.
- Trp [compartment p] => Trp [cytosol]. Tr_Trp1_b, no gene assigned.
- Tyr [chloroplast] => Tyr [cytosol]. Tr_Tyr2, no gene assigned.
- Tyr [cytosol] => Tyr [compartment p]. Tr_Tyr1_f, no gene assigned.
- Tyr [compartment p] => Tyr [cytosol]. Tr_Tyr1_b, no gene assigned.
- Val [chloroplast] => Val [cytosol]. Tr_Val2, no gene assigned.
- Val [cytosol] => Val [compartment p]. Tr_Val1_f, no gene assigned.
- Val [compartment p] => Val [cytosol]. Tr_Val1_b, no gene assigned.
- 3 ATP [cytosol] + 3 H2O [cytosol] => 2 H [chloroplast] + Phosphate [chloroplast] + 3 ADP [cytosol] + 3 Phosphate [cytosol]. Im_Pi, no gene assigned.
- 3 H2O [chloroplast] + 11 H [chloroplast] + 3 ATP [chloroplast] => 14 H [compartment l] + 3 ADP [chloroplast] + 3 Phosphate [chloroplast]. ATPase_h_b, no gene assigned.
- 3 H [mitochondrion] + H2O [mitochondrion] + ATP [mitochondrion] => ADP [mitochondrion] + Phosphate [mitochondrion] + 4 H [compartment i]. cplx5_m_b, no gene assigned.
- NAD [chloroplast] + AMP [cytosol] => NAD [cytosol] + AMP [chloroplast]. Tr_NDT1_b, no gene assigned.
- ADP [cytosol] + NAD [chloroplast] => ADP [chloroplast] + NAD [cytosol]. Tr_NDT2_b, no gene assigned.
- O2 [chloroplast] => O2 [cytosol]. Tr_O2h_b, no gene assigned.
- O2 [mitochondrion] => O2 [cytosol]. Tr_O2m_b, no gene assigned.
- O2 [compartment p] => O2 [cytosol]. Tr_O2p_b, no gene assigned.
- CO2 [chloroplast] => CO2 [cytosol]. Tr_CO2h_b, no gene assigned.
- CO2 [mitochondrion] => CO2 [cytosol]. Tr_CO2m_b, no gene assigned.
- H2O [chloroplast] => H2O [cytosol]. Tr_H2Oh_b, no gene assigned.
- H2O [mitochondrion] => H2O [cytosol]. Tr_H2Om_b, no gene assigned.
- H2O [compartment p] => H2O [cytosol]. Tr_H2Op_b, no gene assigned.
- H [compartment p] => H [cytosol]. Tr_Hp_b, no gene assigned.
- NH4 [chloroplast] => NH4 [cytosol]. Tr_NH41_b, no gene assigned.
- NH4 [mitochondrion] => NH4 [cytosol]. Tr_NH42_b, no gene assigned.
- GCA [chloroplast] => GCA [compartment p]. Tr_GCA1+Tr_GCA2_f, no gene assigned.
- DHO [chloroplast] => DHO [mitochondrion]. Tr_DHO1+Tr_DHO2, no gene assigned.
- 5 H [mitochondrion] + NADH [mitochondrion] + Q [mitochondrion] => NAD [mitochondrion] + QH2 [mitochondrion] + 4 H [compartment i]. cplx1_m, no gene assigned.
- 2 H [mitochondrion] + QH2 [mitochondrion] + 2 Cytcox [mitochondrion] => Q [mitochondrion] + 4 H [compartment i] + 2 Cytcrd [mitochondrion]. cplx3_m, no gene assigned.
- 8 H [mitochondrion] + 4 Cytcrd [mitochondrion] + O2 [mitochondrion] => 2 H2O [mitochondrion] + 4 H [compartment i] + 4 Cytcox [mitochondrion]. cplx4_m, no gene assigned.
- SO4 [cytosol] => SO4 [chloroplast]. Tr_SO4_f, no gene assigned.
- SO4 [chloroplast] => SO4 [cytosol]. Tr_SO4_b, no gene assigned.
- PGA [chloroplast] + Phosphate [cytosol] => Phosphate [chloroplast] + PGA [cytosol]. Tr_TPT1_f, no gene assigned.
- Phosphate [chloroplast] + PGA [cytosol] => PGA [chloroplast] + Phosphate [cytosol]. Tr_TPT1_b, no gene assigned.
- GAP [chloroplast] + Phosphate [cytosol] => Phosphate [chloroplast] + GAP [cytosol]. Tr_TPT2_f, no gene assigned.
- Phosphate [chloroplast] + GAP [cytosol] => GAP [chloroplast] + Phosphate [cytosol]. Tr_TPT2_b, no gene assigned.
- DHAP [chloroplast] + Phosphate [cytosol] => Phosphate [chloroplast] + DHAP [cytosol]. Tr_TPT3_f, no gene assigned.
- Phosphate [chloroplast] + DHAP [cytosol] => DHAP [chloroplast] + Phosphate [cytosol]. Tr_TPT3_b, no gene assigned.
- GCEA [cytosol] => GCEA [chloroplast]. Tr_GCEA1, no gene assigned.
- Mal [cytosol] + Phosphate [mitochondrion] => Phosphate [cytosol] + Mal [mitochondrion]. Tr_DIC1_f, no gene assigned.
- Phosphate [cytosol] + Mal [mitochondrion] => Mal [cytosol] + Phosphate [mitochondrion]. Tr_DIC1_b, no gene assigned.
- Mal [cytosol] + Glu [chloroplast] => Mal [chloroplast] + Glu [cytosol]. Tr_DIT2, no gene assigned.
- Glu [cytosol] => Glu [mitochondrion]. Tr_BAT13_f, no gene assigned.
- Glu [mitochondrion] + Pro [cytosol] => Glu [cytosol] + Pro [mitochondrion]. Tr_ProA, no gene assigned.
- Glu [cytosol] => Glu [compartment p]. Tr_Glu1_f, no gene assigned.
- Glu [compartment p] => Glu [cytosol]. Tr_Glu1_b, no gene assigned.
- Glu [cytosol] => Glu [chloroplast]. Tr_Glu2, no gene assigned.
- Glu [mitochondrion] => Glu [cytosol]. Tr_BAT13_b, no gene assigned.
- Mal [chloroplast] + KG [cytosol] => Mal [cytosol] + KG [chloroplast]. Tr_DIT1, no gene assigned.
- Mal [cytosol] + Cit [mitochondrion] => Mal [mitochondrion] + Cit [cytosol]. Tr_DTC2A_f, no gene assigned.
- KG [mitochondrion] + Cit [cytosol] => Cit [mitochondrion] + KG [cytosol]. Tr_DTC1A_b, no gene assigned.
- Cit [mitochondrion] + KG [cytosol] => KG [mitochondrion] + Cit [cytosol]. Tr_DTC1A_f, no gene assigned.
- Mal [mitochondrion] + Cit [cytosol] => Mal [cytosol] + Cit [mitochondrion]. Tr_DTC2A_b, no gene assigned.
- OAA [cytosol] + Cit [mitochondrion] => OAA [mitochondrion] + Cit [cytosol]. Tr_DTC3A_f, no gene assigned.
- OAA [mitochondrion] + Cit [cytosol] => OAA [cytosol] + Cit [mitochondrion]. Tr_DTC3A_b, no gene assigned.
- Cit [mitochondrion] + SCA [cytosol] => SCA [mitochondrion] + Cit [cytosol]. Tr_DTC4A_f, no gene assigned.
- SCA [mitochondrion] + Cit [cytosol] => Cit [mitochondrion] + SCA [cytosol]. Tr_DTC4A_b, no gene assigned.
- Phosphate [mitochondrion] + SCA [cytosol] => Phosphate [cytosol] + SCA [mitochondrion]. Tr_DIC2_f, no gene assigned.
- Phosphate [cytosol] + SCA [mitochondrion] => Phosphate [mitochondrion] + SCA [cytosol]. Tr_DIC2_b, no gene assigned.
- iCit [mitochondrion] + SCA [cytosol] => SCA [mitochondrion] + iCit [cytosol]. Tr_DTC4B_f, no gene assigned.
- SCA [mitochondrion] + iCit [cytosol] => iCit [mitochondrion] + SCA [cytosol]. Tr_DTC4B_b, no gene assigned.
- cACN [mitochondrion] + SCA [cytosol] => SCA [mitochondrion] + cACN [cytosol]. Tr_DTC4C_f, no gene assigned.
- SCA [mitochondrion] + cACN [cytosol] => cACN [mitochondrion] + SCA [cytosol]. Tr_DTC4C_b, no gene assigned.
- Fum [mitochondrion] + SCA [cytosol] => SCA [mitochondrion] + Fum [cytosol]. Tr_SFC, no gene assigned.
- cACN [mitochondrion] + KG [cytosol] => KG [mitochondrion] + cACN [cytosol]. Tr_DTC1C_f, no gene assigned.
- KG [mitochondrion] + iCit [cytosol] => iCit [mitochondrion] + KG [cytosol]. Tr_DTC1B_b, no gene assigned.
- iCit [mitochondrion] + KG [cytosol] => KG [mitochondrion] + iCit [cytosol]. Tr_DTC1B_f, no gene assigned.
- KG [mitochondrion] + cACN [cytosol] => cACN [mitochondrion] + KG [cytosol]. Tr_DTC1C_b, no gene assigned.
- KG [cytosol] => KG [compartment p]. Tr_KG_f, no gene assigned.
- KG [compartment p] => KG [cytosol]. Tr_KG_b, no gene assigned.
- Mal [cytosol] + cACN [mitochondrion] => Mal [mitochondrion] + cACN [cytosol]. Tr_DTC2C_f, no gene assigned.
- Mal [mitochondrion] + iCit [cytosol] => Mal [cytosol] + iCit [mitochondrion]. Tr_DTC2B_b, no gene assigned.
- Mal [cytosol] + iCit [mitochondrion] => Mal [mitochondrion] + iCit [cytosol]. Tr_DTC2B_f, no gene assigned.
- Mal [mitochondrion] + cACN [cytosol] => Mal [cytosol] + cACN [mitochondrion]. Tr_DTC2C_b, no gene assigned.
- Mal [cytosol] => Mal [compartment p]. Tr_Mal_f, no gene assigned.
- Mal [compartment p] => Mal [cytosol]. Tr_Mal_b, no gene assigned.
- OAA [cytosol] + cACN [mitochondrion] => OAA [mitochondrion] + cACN [cytosol]. Tr_DTC3C_f, no gene assigned.
- OAA [mitochondrion] + iCit [cytosol] => OAA [cytosol] + iCit [mitochondrion]. Tr_DTC3B_b, no gene assigned.
- OAA [cytosol] + iCit [mitochondrion] => OAA [mitochondrion] + iCit [cytosol]. Tr_DTC3B_f, no gene assigned.
- OAA [mitochondrion] + cACN [cytosol] => OAA [cytosol] + cACN [mitochondrion]. Tr_DTC3C_b, no gene assigned.
- OAA [cytosol] => OAA [compartment p]. Tr_OAA_f, no gene assigned.
- OAA [compartment p] => OAA [cytosol]. Tr_OAA_b, no gene assigned.
- GABA [cytosol] => GABA [mitochondrion]. Tr_BAT15_f, no gene assigned.
- GABA [mitochondrion] => GABA [cytosol]. Tr_BAT15_b, no gene assigned.
- Pro [cytosol] => Pro [mitochondrion]. Tr_ProU, no gene assigned.
- H2S [cytosol] => H2S [chloroplast]. Tr_H2S1_f, no gene assigned.
- H2S [chloroplast] => H2S [cytosol]. Tr_H2S1_b, no gene assigned.
- H2S [cytosol] => H2S [mitochondrion]. Tr_H2S2_f, no gene assigned.
- H2S [mitochondrion] => H2S [cytosol]. Tr_H2S2_b, no gene assigned.
- AC [cytosol] => AC [chloroplast]. Tr_AC1_f, no gene assigned.
- AC [chloroplast] => AC [cytosol]. Tr_AC1_b, no gene assigned.
- AC [cytosol] => AC [mitochondrion]. Tr_AC2_f, no gene assigned.
- AC [mitochondrion] => AC [cytosol]. Tr_AC2_b, no gene assigned.
- Pyr [cytosol] => Pyr [chloroplast]. Tr_Pyr1_f, no gene assigned.
- Pyr [chloroplast] => Pyr [cytosol]. Tr_Pyr1_b, no gene assigned.
- Pyr [cytosol] => Pyr [mitochondrion]. Tr_Pyr2_f, no gene assigned.
- Pyr [mitochondrion] => Pyr [cytosol]. Tr_Pyr2_b, no gene assigned.
- Pyr [cytosol] => Pyr [compartment p]. Tr_Pyr3_f, no gene assigned.
- Pyr [compartment p] => Pyr [cytosol]. Tr_Pyr3_b, no gene assigned.
- GCEA [cytosol] => GCEA [compartment p]. Tr_GCEA2_f, no gene assigned.
- GCEA [compartment p] => GCEA [cytosol]. Tr_GCEA2_b, no gene assigned.
- Asn [cytosol] => H [compartment p] + Asn [compartment p]. Tr_Asn1_f, no gene assigned.
- H [compartment p] + Asn [compartment p] => Asn [cytosol]. Tr_Asn1_b, no gene assigned.
- Asn [cytosol] => H [chloroplast] + Asn [chloroplast]. Tr_Asn2, no gene assigned.
- Asp [cytosol] => Asp [compartment p]. Tr_Asp_f, no gene assigned.
- Asp [compartment p] => Asp [cytosol]. Tr_Asp_b, no gene assigned.
- Cys [cytosol] => Cys [compartment p]. Tr_Cys_f, no gene assigned.
- Cys [compartment p] => Cys [cytosol]. Tr_Cys_b, no gene assigned.
- Gln [cytosol] => H [compartment p] + Gln [compartment p]. Tr_Gln_f, no gene assigned.
- H [compartment p] + Gln [compartment p] => Gln [cytosol]. Tr_Gln_b, no gene assigned.
- Gly [cytosol] => Gly [compartment p]. Tr_Gly_f, no gene assigned.
- Gly [compartment p] => Gly [cytosol]. Tr_Gly_b, no gene assigned.
- Met [cytosol] => Met [compartment p]. Tr_Met1_f, no gene assigned.
- Met [compartment p] => Met [cytosol]. Tr_Met1_b, no gene assigned.
- Pro [cytosol] => Pro [compartment p]. Tr_Pro1_f, no gene assigned.
- Pro [compartment p] => Pro [cytosol]. Tr_Pro1_b, no gene assigned.